Biotin metabolism in Pseudocoprococcus catus
Subsystem of Coprococcus_catus_GD_7_kbase_refined (hzauzqy/Exogenous-Nutrients), a genome-scale metabolic model of Pseudocoprococcus catus. It holds 3 reactions and 3 genes.

reaction | equation | compartment | EC | gene rule | PMID
BACCLi: biotin-[acetyl-CoA-carboxylase] ligase, irreversible | Biotinyl-5-AMP + Diphosphate => ATP + Biotin + H+ | cytosol | - | Coprococcus_catus_GD7.fna_assembly.RAST.CDS.189 | -
BTNPL: Holocarboxylase Synthestase (Biotin Protein Ligase) | Apocarboxylase (Lys residue) + Biotinyl-5-AMP => AMP + Holocarboxylase (biotin covalent bound to Lys residue of apoC) + H+ | cytosol | - | Coprococcus_catus_GD7.fna_assembly.RAST.CDS.189 | -
BTNCLi: biotin-carboxyl-carrier-protein:carbon-dioxide ligase (ADP-forming) | Holocarboxylase (biotin covalent bound to Lys residue of apoC) + ATP + Bicarbonate => ADP + Carboxybiotin-carboxyl-carrier protein + H+ + phosphate | cytosol | - | Coprococcus_catus_GD7.fna_assembly.RAST.CDS.189 and Coprococcus_catus_GD7.fna_assembly.RAST.CDS.2472 and Coprococcus_catus_GD7.fna_assembly.RAST.CDS.2470 | -

Genes: Coprococcus_catus_GD7.fna_assembly.RAST.CDS.189, Coprococcus_catus_GD7.fna_assembly.RAST.CDS.2472, Coprococcus_catus_GD7.fna_assembly.RAST.CDS.2470